# Biosynthesis of nucleotide sugars - Mycoplasma haemofelis Ohio2
KEGG pathway mhf01250
Organism: Mycoplasma haemofelis Ohio2 (Prokaryotes > Bacteria > Mycoplasmatota > Mycoplasma)
The steps and any description are KEGG's general ones. This genome's genes are matched to them by orthology.
Only part of this genome's gene assignments is listed here.
Class: Pathway map

## GDP-Man biosynthesis, Man => GDP-Man (module M01015, partly present)
(1) D-Mannose => D-Mannose 6-phosphate. Reaction R01326.
(2) D-Mannose 6-phosphate <=> D-Mannose 1-phosphate (R01818, EC 5.4.2.8). Catalysed by phosphomannomutase: cpsG (MHF_1602).
(3) D-Mannose 1-phosphate => GDP-mannose. GTP + D-Mannose 1-phosphate <=> Diphosphate + GDP-mannose (R00885, EC 2.7.7.13). Catalysed by mannose-1-phosphate guanylyltransferase: MHF_0935.

## Further reactions
- alpha-D-Glucose 6-phosphate <=> D-Fructose 6-phosphate (R13199, EC 5.3.1.9). Catalysed by glucose-6-phosphate isomerase: pgiB (MHF_0011).
